One subsystem of reduced_model_S36 (LewisLabUCSD/iCHO3K), a genome-scale metabolic model of an organism or community that the file does not name: 3 reactions and 3 genes.

1. D-Alanine transport to perixosome
   d-alanine [cytosol] → d-alanine [peroxisome]

2. D-Alanine Oxidase (x), EC 1.4.3.19, 1.4.3.3
   h2o + o2 + d-alanine → pyruvate + hydrogen peroxide + ammonium  (peroxisome)
   Genes: Dao

3. pyruvate peroxisomal transport via proton symport
   proton [cytosol] + pyruvate [cytosol] ⇌ pyruvate [peroxisome] + proton [peroxisome]
   Genes: Slc16a1 or Slc16a7

Genes: Dao, Slc16a1, Slc16a7

Subsystem: D-ALANINE METABOLISM